One subsystem of Path2Models BMID000000141235, a genome-scale metabolic model of Trichodesmium erythraeum (strain IMS101): 19 reactions and 26 genes.
The model assigns no subsystems; reactions are grouped by the KEGG pathway of their KEGG reaction, so a group may be only a fragment of its pathway. Arrows are two-way because the pipeline did not curate directions.

reaction | equation | compartment | EC | gene rule | PMID
sucrose alpha-glucohydrolase | sucrose + H2O ⇌ beta-D-fructofuranose + alpha-D-glucose | intracellular | 3.2.1.20, 3.2.1.21, 3.2.1.22, 3.2.1.26, 3.2.1.48 | Tery_4624 | -
ATP:alpha-D-glucose 6-phosphotransferase | H(+) + alpha-D-glucose 6-phosphate(2-) + ADP ⇌ ATP + alpha-D-glucose | intracellular | 2.7.1.1, 2.7.1.2 | Tery_0774 or Tery_2875 | -
maltose glucohydrolase | maltose + H2O ⇌ 2 alpha-D-glucose | intracellular | 3.2.1.20 | Tery_4624 or Tery_1296 | -
alpha-D-Glucose 6-phosphate phosphohydrolase | H2O + alpha-D-glucose 6-phosphate(2-) ⇌ phosphate + alpha-D-glucose | intracellular | 3.1.3.9 | Tery_0774 or Tery_2875 | -
ATP:D-fructose 6-phosphotransferase | H(+) + ADP + beta-D-fructofuranose 6-phosphate(2-) ⇌ beta-D-fructofuranose + ATP | intracellular | 2.7.1.1, 2.7.1.4 | Tery_2734 | -
1,4-alpha-D-Glucan:1,4-alpha-D-glucan 4-alpha-D-glycosyltransferase | maltose ⇌ D-glucopyranose + linear maltodextrin | intracellular | 2.4.1.25 | Tery_1296 or Tery_4624 | -
1,4-alpha-D-Glucan:1,4-alpha-D-glucan 6-alpha-D-(1,4-alpha-D-glucano)-transferase | linear maltodextrin ⇌ starch | intracellular | 2.4.1.18 | Tery_1837 | -
1,4-alpha-D-Glucan:orthophosphate alpha-D-glucosyltransferase | linear maltodextrin + alpha-D-glucose 1-phosphate(2-) ⇌ starch + phosphate | intracellular | 2.4.1.1 | Tery_0218 or Tery_3694 | -
R09995 | alpha,alpha-trehalose ⇌ starch | intracellular | - | Tery_1895 or Tery_3430 or Tery_5016 | -
ADP-glucose:1,4-alpha-D-glucan 4-alpha-D-glucosyltransferase | linear maltodextrin + ADP ⇌ ADP-D-glucose + linear maltodextrin | intracellular | 2.4.1.21 | Tery_2147 | -
ATP:alpha-D-glucose-1-phosphate adenylyltransferase | H(+) + ATP + alpha-D-glucose 1-phosphate(2-) ⇌ diphosphate(3-) + ADP-D-glucose | intracellular | 2.7.7.27 | Tery_4395 or MetaCyc_GJDR_4441_MONOMER | -
UTP:alpha-D-glucose-1-phosphate uridylyltransferase | H(+) + diphosphate(3-) + UDP-D-glucose(2-) ⇌ H(+) + UTP (3-) + alpha-D-glucose 1-phosphate(2-) | intracellular | 2.7.7.9 | Tery_2112 or MetaCyc_GJDR_2132_MONOMER | -
alpha-D-Glucose 1-phosphate 1,6-phosphomutase | alpha-D-glucose 6-phosphate(2-) ⇌ alpha-D-glucose 1-phosphate(2-) | intracellular | 5.4.2.10, 5.4.2.2, 5.4.2.5, 5.4.2.6, 5.4.2.8 | Tery_1084 or MetaCyc_GJDR_977_MONOMER or MetaCyc_GJDR_1091_MONOMER | -
CTP:alpha-D-glucose-1-phosphate cytidylyltransferase | H(+) + diphosphate(3-) + CDP-D-glucose(2-) ⇌ H(+) + CTP(3-) + alpha-D-glucose 1-phosphate(2-) | intracellular | 2.7.7.33 | Tery_2260 or MetaCyc_GJDR_2282_MONOMER | -
beta-D-Glucose 1-phosphate 1,6-phosphomutase | beta-D-glucose 1-phosphate(2-) ⇌ beta-D-glucose 6-phosphate(2-) | intracellular | 5.4.2.6 | - | -
sucrose-6F-phosphate phosphohydrolase | sucrose + phosphate ⇌ sucrose 6(F)-phosphate(2-) + H2O | intracellular | 3.1.3.24 | - | -
UDP-glucose:D-fructose-6-phosphate 2-alpha-D-glucosyltransferase | H(+) + sucrose 6(F)-phosphate(2-) + UDP ⇌ UDP-D-glucose(2-) + beta-D-fructofuranose 6-phosphate(2-) | intracellular | 2.4.1.14 | - | -
alpha-D-Glucose 6-phosphate ketol-isomerase | beta-D-fructofuranose 6-phosphate(2-) ⇌ alpha-D-glucose 6-phosphate(2-) | intracellular | 5.3.1.9 | Tery_4024 or MetaCyc_GJDR_4066_MONOMER | -
UDP-glucose:NAD+ 6-oxidoreductase | H2O + UDP-D-glucose(2-) + 2 NAD(+) ⇌ 3 H(+) + 2 NADH(2-) + UDP-alpha-D-glucuronate(3-) | intracellular | 1.1.1.22 | Tery_2477 or MetaCyc_GJDR_2289_MONOMER or MetaCyc_GJDR_2501_MONOMER | -

Genes: Tery_4024, MetaCyc_GJDR_4066_MONOMER, Tery_1084, MetaCyc_GJDR_977_MONOMER, MetaCyc_GJDR_1091_MONOMER, Tery_0774, Tery_2875, Tery_2112, MetaCyc_GJDR_2132_MONOMER, Tery_2477, MetaCyc_GJDR_2289_MONOMER, MetaCyc_GJDR_2501_MONOMER, Tery_2734, Tery_4624, Tery_2260, MetaCyc_GJDR_2282_MONOMER, Tery_4395, MetaCyc_GJDR_4441_MONOMER, Tery_1837, Tery_1296, Tery_0218, Tery_3694, Tery_2147, Tery_1895, Tery_3430, Tery_5016

Subsystem: Starch and sucrose metabolism